Polyketide sugar unit biosynthesis in Bdellovibrio exovorus JSS
Subsystem of Path2Models BMID000000142753, a genome-scale metabolic model of Bdellovibrio exovorus JSS. It holds 2 reactions and 3 genes.
The model assigns no subsystems; reactions are grouped by the KEGG pathway of their KEGG reaction, so a group may be only a fragment of its pathway. Arrows are two-way because the pipeline did not curate directions.

reaction | equation | compartment | EC | gene rule | PMID
dTDPglucose 4,6-hydro-lyase | H2O + dTDP-4-dehydro-6-deoxy-alpha-D-glucose <=> dTDP-alpha-D-glucose | intracellular | 4.2.1.46 | A11Q_1476 or A11Q_1478 | -
dTTP:alpha-D-glucose-1-phosphate thymidylyltransferase | H(+) + diphosphate(3-) + dTDP-alpha-D-glucose <=> H(+) + dTTP(3-) + alpha-D-glucose 1-phosphate(2-) | intracellular | 2.7.7.24, 2.7.7.33 | A11Q_1475 | -

Genes: A11Q_1476, A11Q_1478, A11Q_1475